Lactobacillus_reuteri_MM2_3_ (opencobra/cobratoolbox): Purine catabolism
Organism: Limosilactobacillus reuteri MM2-3
12 reactions and 11 genes.

1. 5aizc decarboxylase (5AIZCDC)
   H+ + 5-amino-1-(5-phospho-D-ribosyl)imidazole-4-carboxylate → CO2 + 5-amino-1-(5-phospho-D-ribosyl)imidazole  (cytosol)
   Genes: (585517.3.peg.538 and 585517.3.peg.539) or 585517.3.peg.642

2. adenosine hydrolase (ADNUC), EC 3.2.2.1, 3.2.2.7, 3.2.2.8
   H2O + Adenosine → Adenine + D-ribose  (cytosol)
   Genes: 585517.3.peg.116 or 585517.3.peg.505 or 585517.3.peg.790

3. purine-nucleoside phosphorylase (Deoxyadenosine) (PUNP2), EC 2.4.2.1
   phosphate + 2-deoxyadenosine ⇌ Adenine + 2-Deoxy-D-ribose 1-phosphate  (cytosol)
   Genes: 585517.3.peg.518

4. purine-nucleoside phosphorylase (Deoxyguanosine) (PUNP4), EC 2.4.2.1, 2.4.2.4
   phosphate + Deoxyguanosine ⇌ 2-Deoxy-D-ribose 1-phosphate + Guanine  (cytosol)
   Genes: 585517.3.peg.518

5. purine-nucleoside phosphorylase (Deoxyinosine) (PUNP6), EC 2.4.2.1, 2.4.2.4
   phosphate + Deoxyinosine ⇌ 2-Deoxy-D-ribose 1-phosphate + Hypoxanthine  (cytosol)
   Genes: 585517.3.peg.518

6. purine-nucleoside phosphorylase (Inosine) (PUNP5), EC 2.4.2.1, 2.4.2.15
   phosphate + Inosine ⇌ Hypoxanthine + alpha-D-Ribose 1-phosphate  (cytosol)
   Genes: 585517.3.peg.518

7. purine-nucleoside phosphorylase (Guanosine) (PUNP3), EC 2.4.2.1, 2.4.2.15
   phosphate + Guanosine ⇌ Guanine + alpha-D-Ribose 1-phosphate  (cytosol)
   Genes: 585517.3.peg.518

8. R06605 (unclear reaction, KEGG) (ALLTNRS)
   H+ + 5-Hydroxy-2-oxo-4-ureido-2,5-dihydro-1H-imidazole-5-carboxylate → CO2 + (R)-Allantoin  (cytosol)

9. 2-oxo-4-hydroxy-4-carboxy-5-ureidoimidazoline decarboxylase (ALLTNS)
   H+ + 5-Hydroxy-2-oxo-4-ureido-2,5-dihydro-1H-imidazole-5-carboxylate → CO2 + Allantoin  (cytosol)

10. RE3352 (RE3352C)
   H2O + 5-Hydroxyisourate ⇌ CO2 + Allantoin  (cytosol)

11. 5'-nucleotidase (IMP) (NTD11), EC 3.1.3.5, 3.1.3.99
   H2O + IMP → phosphate + Inosine  (cytosol)
   Genes: 585517.3.peg.1457

12. xanthine phosphoribosyltransferase (XPPT), EC 2.4.2.22, 2.4.2.8
   5-Phospho-alpha-D-ribose 1-diphosphate + Xanthine → Diphosphate + Xanthosine 5'-phosphate  (cytosol)
   Genes: 585517.3.peg.1649 or 585517.3.peg.385 or 585517.3.peg.643